Pathway: Carbapenem biosynthesis - Providencia stuartii BE2467
KEGG pathway psta00332
Organism: Providencia stuartii BE2467 (Prokaryotes > Bacteria > Enterobacteria > Providencia)
Genes are placed on KEGG's reference pathway by orthology. The organism may not use every step.
Only part of this genome's gene assignments is listed here.
Class: Metabolism > Biosynthesis of other secondary metabolites

Carbapenems are broad-spectrum beta-lactam antibiotics, which are often considered as the antibiotics of last resort. A naturally occurring carbapenem, thienamycin, was first discovered in Streptomyces cattleya. This diagram shows how a simple carbapenem, carbapenem-3-carboxylate, is synthesized from malonyl-CoA and pyrroline-5-carboxylate. For structurally complex carbapenems, such as thienamycin, olivanic acid, epi-thienamycin and carbapenems of the OA-6129 group, uncertainty remains about the mechanism and timing for the inversion of the C-5 carbapenam bridgehead, the desaturation of the C-2/C-3 bond and the attachment of the C-2 and C-6 side chains.

Reactions:
* L-Glutamate => L-Glutamyl 5-phosphate. ATP + L-Glutamate <=> ADP + L-Glutamyl 5-phosphate (R00239, EC 2.7.2.11). Catalysed by glutamate 5-kinase: BGK56_08735.
* L-Glutamyl 5-phosphate => L-Glutamate 5-semialdehyde. L-Glutamate 5-semialdehyde + Orthophosphate + NADP+ <=> L-Glutamyl 5-phosphate + NADPH + H+ (R03313, EC 1.2.1.41). Catalysed by glutamate-5-semialdehyde dehydrogenase: BGK56_08730.
